702439.159 (emmamglass/PATHGENN): Sulfur metabolism
Organism: Prevotella nigrescens F0103
3 reactions and 2 genes.
The model file names no subsystems; reactions are grouped by the subsystem or pathway that their identifiers have in BiGG, VMH, KEGG or MetaCyc, so a group may be only a fragment of its pathway.
Identifiers like pit:PIN17_0349 are KEGG genes, often of other species, which seem to stand in for this genome's matching genes.

1. 3'-Phospho-5'-Adenylyl Sulfate 3'-Phosphohydrolase (rxn33222_c), EC 3.1.3.7
   H2O + 3-phosphoadenylylsulfate => Phosphate + APS  (cytosol)
   Genes: pit:PIN17_0349

2. thiosulfate:6-decylubiquinone oxidoreductase (rxn04961_c), EC 1.8.5.2
   Decylubiquinone + 2 H2S2O3 <=> Decylubiquinol + Tetrathionate  (cytosol)
   Genes: aqd:D1816_22010

3. Methanethiol:oxygen oxidoreductase (rxn01350_c), EC 1.8.3.4
   H2O + O2 + MTTL => H2O2 + Formaldehyde + H+ + H2S  (cytosol)